A KEGG organism pathway
Organism: Streptococcus pneumoniae ST556 (serotype 19F) (Prokaryotes > Bacteria > Bacilli > Streptococcus)
Derived from the reference map by orthology, which does not show that the pathway is active here.

## Reactions
  1-Acyl-sn-glycerol 3-phosphate => Phosphatidate. Phosphatidate + CoA <=> 1-Acyl-sn-glycerol 3-phosphate + Acyl-CoA (R02241, EC 2.3.1.51). Catalysed by 1-acyl-sn-glycerol-3-phosphate acyltransferase: MYY_1553.
  Glycerol => sn-Glycerol 3-phosphate. ATP + Glycerol <=> ADP + sn-Glycerol 3-phosphate (R00847, EC 2.7.1.30). Catalysed by glycerol kinase: glpK (MYY_2105).
  Acyl phosphate + sn-Glycerol 3-phosphate => 1-Acyl-sn-glycerol 3-phosphate. Acyl phosphate + sn-Glycerol 3-phosphate <=> 1-Acyl-sn-glycerol 3-phosphate + Orthophosphate (R12241, EC 2.3.1.275). Catalysed by acyl phosphate:glycerol-3-phosphate acyltransferase: MYY_1347.
  Digalactosyl-diacylglycerol => 1,2-Diacyl-3-beta-D-galactosyl-sn-glycerol. Digalactosyl-diacylglycerol + H2O <=> 1,2-Diacyl-3-beta-D-galactosyl-sn-glycerol + D-Galactose (R04470, EC 3.2.1.22). Catalysed by alpha-galactosidase: MYY_1796.
  1,2-Diacyl-sn-glycerol => 1,2-Diacyl-3-alpha-D-glucosyl-sn-glycerol. UDP-glucose + 1,2-Diacyl-sn-glycerol <=> UDP + 1,2-Diacyl-3-alpha-D-glucosyl-sn-glycerol (R10850, EC 2.4.1.337). Catalysed by 1,2-diacylglycerol 3-alpha-glucosyltransferase: MYY_1123.
  Glycerol <=> Glycerone. Glycerol + NAD+ <=> Glycerone + NADH + H+ (R01034, EC 1.1.1.6). Catalysed by glycerol dehydrogenase: MYY_0335.
  Glycerone => Glycerone phosphate. Phosphoenolpyruvate + Glycerone <=> Pyruvate + Glycerone phosphate (R01012, EC 2.7.1.121). Catalysed by phosphoenolpyruvate---glycerone phosphotransferase subunit DhaM: MYY_1199.
  D-Glycerate => 2-Phospho-D-glycerate. D-Glycerate + ATP <=> 2-Phospho-D-glycerate + ADP (R08572, EC 2.7.1.165). Catalysed by glycerate 2-kinase: MYY_1173.
  Acyl-[acyl-carrier protein] => Acyl phosphate. Acyl-[acyl-carrier protein] + Orthophosphate <=> Acyl phosphate + Acyl-carrier protein (R12240, EC 2.3.1.274). Catalysed by phosphate acyltransferase: MYY_0111.

The pathway described above: Glycerolipid metabolism - Streptococcus pneumoniae ST556 (serotype 19F)
KEGG pathway snd00561
Class: Metabolism > Lipid metabolism
